Terpenoid backbone biosynthesis in an organism or community that the file does not name
Subsystem of allOutput (diCenzo-GC/S_meliloti_pSymA_swapping), a genome-scale metabolic model of an organism or community that the file does not name. It holds 12 reactions and 6 genes.
The model file names no subsystems; reactions are grouped by the subsystem or pathway that their identifiers have in BiGG, VMH, KEGG or MetaCyc, so a group may be only a fragment of its pathway.

1. isopentenyl-diphosphate:NAD(P)+ oxidoreductase, EC 1.17.1.2
   H+ + NADPH + 1-Hydroxy-2-methyl-2-butenyl 4-diphosphate => H2O + NADP + Isopentenyldiphosphate  (cytosol)
   Genes: smc00016

2. Geranyl-diphosphate:isopentenyl-diphosphate geranyltrans-transferase, EC 2.5.1.10
   Isopentenyldiphosphate + Geranyldiphosphate => PPi + Farnesyldiphosphate  (cytosol)
   Genes: smc03884

3. Undecaprenyl diphosphate synthase, EC 2.5.1.31
   8 Isopentenyldiphosphate + Farnesyldiphosphate => 8 PPi + Bactoprenyl diphosphate  (cytosol)
   Genes: smc02097

4. Hexaprenyl-pyrophosphate-synthase, EC 2.5.1.83
   3 Isopentenyldiphosphate + Farnesyldiphosphate => 3 PPi + all-trans-Hexaprenyl diphosphate  (cytosol)
   Genes: unknown gene

5. Dimethylallyl-diphosphate:isopentenyl-diphosphate, EC 2.5.1.1
   Isopentenyldiphosphate + DMAPP => PPi + Geranyldiphosphate  (cytosol)
   Genes: smc03884

6. dimethyallyl diphosphate:NADP+ oxidoreductase, EC 1.17.1.2
   H+ + NADPH + 1-Hydroxy-2-methyl-2-butenyl 4-diphosphate => H2O + NADP + DMAPP  (cytosol)
   Genes: smc00016

7. 1-Deoxy-D-xylulose-5-phosphate isomeroreductase, EC 1.1.1.267
   NADP + 2-C-methyl-D-erythritol4-phosphate <=> H+ + NADPH + 1-deoxy-D-xylulose5-phosphate  (cytosol)
   Genes: smc03105

8. 1-hydroxy-2-methyl-2-(E)-butenyl 4-diphosphate reductase (ipdp), EC 1.17.1.2
   H+ + NADH + 1-Hydroxy-2-methyl-2-butenyl 4-diphosphate => H2O + NAD + Isopentenyldiphosphate  (cytosol)
   Genes: smc00016

9. 1-hydroxy-2-methyl-2-(E)-butenyl 4-diphosphate reductase (dmpp), EC 1.17.1.2
   H+ + NADH + 1-Hydroxy-2-methyl-2-butenyl 4-diphosphate => H2O + NAD + DMAPP  (cytosol)
   Genes: smc00016

10. CTP: 2-C-Methyl-D-erythritol 4-phosphate cytidylyltransferase, EC 2.7.7.60
   CTP + 2-C-methyl-D-erythritol4-phosphate <=> PPi + 4--cytidine5-diphospho-2-C-methyl-D-erythritol  (cytosol)
   Genes: smc01040

11. ATP: 4-(Cytidine 5'-diphospho)-2-C-methyl-D-erythritol, EC 2.7.1.148
   ATP + 4--cytidine5-diphospho-2-C-methyl-D-erythritol <=> ADP + 2-phospho-4--cytidine5-diphospho-2-C-methyl-D-erythritol  (cytosol)
   Genes: smc00862

12. 2-Phospho-4-(cytidine 5'-diphospho)-2-C-methyl-D-erythritol, EC 4.6.1.12
   2-phospho-4--cytidine5-diphospho-2-C-methyl-D-erythritol <=> 2-C-methyl-D-erythritol2-4-cyclodiphosphate + CMP  (cytosol)
   Genes: smc01040